Pathway: Nitrogen cycle - Geoalkalibacter halelectricus
KEGG pathway ghc01310
Organism: Geoalkalibacter halelectricus (Prokaryotes > Bacteria > Thermodesulfobacteriota > Geoalkalibacter)
The steps and any description are KEGG's general ones. This genome's genes are matched to them by orthology.
Class: Pathway map

[Reactions]
- Nitrogen => Ammonia. 16 ATP + Nitrogen + 8 Reduced ferredoxin + 8 H+ + 16 H2O <=> 16 Orthophosphate + 16 ADP + 8 Oxidized ferredoxin + 2 Ammonia + Hydrogen (R05185, EC 1.18.6.1). Catalysed by nitrogenase molybdenum-iron protein alpha chain: nifD (L9S41_01260); nitrogenase iron protein NifH: nifH (L9S41_01265); nitrogenase molybdenum-iron protein beta chain: nifK (L9S41_01255).
- Nitrite => Ammonia. Ammonia + 2 H2O + 6 Ferricytochrome c <=> Nitrite + 6 Ferrocytochrome c + 6 H+ (R05712, EC 1.7.2.2). Catalysed by nitrite reductase (cytochrome c-552): L9S41_09290, L9S41_14640; cytochrome c nitrite reductase small subunit: L9S41_09295, L9S41_14635.

[Modules complete in this genome]
- Nitrogen fixation, nitrogen => ammonia (M00175)
